One subsystem of iTO_bh (bheavner/yeast_models), a genome-scale metabolic model of Saccharomyces cerevisiae S288C: 10 reactions.
The model file names no subsystems; reactions are grouped by the subsystem or pathway that their identifiers have in BiGG, VMH, KEGG or MetaCyc, so a group may be only a fragment of its pathway.

1. 2-methylbutyl transport (extracellular)
   2-methylbutyl acetate (m208) -> 2-methylbutyl acetate (m1404)

2. 2-Methylbutanal transport (extracellular)
   2-methylbutyraldehyde (m209) <-> 2-methylbutyraldehyde (m1405)

3. 2-methyl-1-butanol transport (extracellular)
   2-methyl-1-butanol (m207) <-> 2-methyl-1-butanol (m1406)

4. 2-methylpropanal transport (extracellular)
   2-methylpropanal (m210) <-> 2-methylpropanal (m1407)

5. 2-phenylethanol reversible transport
   2-phenylethanol (m1408) <-> 2-phenylethanol (m219)

6. 2-Isopropylmalate transport, diffusion
   3-Carboxy-3-hydroxy-4-methylpentanoate (m232) <-> 3-Carboxy-3-hydroxy-4-methylpentanoate (m1409)

7. 3-methylbutanal transport (extracellular)
   3-Methylbutanal (m233) <-> 3-Methylbutanal (m1410)

8. 3mop reversible trasport
   (S)-3-Methyl-2-oxopentanoate (m1411) <-> (S)-3-Methyl-2-oxopentanoate (m156)

9. ethanolamine transport via diffusion (extracellular)
   ethanolamine (m1416) <-> ethanolamine (m665)

10. Oxaloacetate transport, EC 5.3.2.2
   oxaloacetate (m756) <-> oxaloacetate (m1418)

Subsystem: Transport, extracellular